Tyrosine metabolism in Lactobacillus crispatus 2029
Subsystem of Lactobacillus crispatus 2029 (Tjmoutinho/Lactobacillus), a genome-scale metabolic model of Lactobacillus crispatus 2029. It holds 4 reactions and 6 genes.
The model file names no subsystems; reactions are grouped by the subsystem or pathway that their identifiers have in BiGG, VMH, KEGG or MetaCyc, so a group may be only a fragment of its pathway.

reaction | equation | compartment | EC | gene rule | PMID
rxn00529_c: L-tyrosine carboxy-lyase (tyramine-forming) | H+ + L-Tyrosine -> CO2 + Tyramine | cytosol | 4.1.1.25, 4.1.1.28 | 1381118_._3_._peg_._1539 | -
rxn01499_c: 3,4-Dihydroxy-L-phenylalanine carboxy-lyase | H+ + L-Dopa <-> CO2 + Dopamine | cytosol | 4.1.1.25, 4.1.1.28 | 1381118_._3_._peg_._1539 | -
rxn00033_c: 4-Hydroxyphenylpyruvate:oxygen oxidoreductase (decarboxylating) | O2 + 2 p-hydroxyphenylpyruvate <-> 2 CO2 + 2 4-Hydroxyphenylacetate | cytosol | 1.2.3.13 | 1381118_._3_._peg_._1189 or 1381118_._3_._peg_._968 | -
rxn03333_c: 3,4-Dihydroxyphenylethyleneglycol:NAD+ oxidoreductase | NAD + 3,4-Dihydroxyphenylethyleneglycol <-> NADH + H+ + 3,4-Dihydroxymandelaldehyde | cytosol | 1.1.1.1 | 1381118_._3_._peg_._1363 or 1381118_._3_._peg_._1364 or 1381118_._3_._peg_._147 | -

Genes: 1381118_._3_._peg_._1539, 1381118_._3_._peg_._1189, 1381118_._3_._peg_._968, 1381118_._3_._peg_._1363, 1381118_._3_._peg_._1364, 1381118_._3_._peg_._147